One subsystem of Model Exported from COBRA Toolbox (emilpaulitz/PCM), a genome-scale metabolic model of an organism or community that the file does not name: 7 reactions and 1 gene.

reaction | equation | compartment | EC | gene rule | PMID
galactosylglycerol galactohydrolase | H2O, water + 3-beta-D-Galactosyl-sn-glycerol → Glycerol + D-Galactose | chloroplast | 3.2.1.22 | - | -
D-galactose 1-epimerase; | D-Galactose ⇌ alpha-D-Galactose | chloroplast | 5.1.3.3 | - | -
ATP:alpha-D-galactose 1-phosphotransferase | Adenosine 5-triphosphate + H+, proton + alpha-D-Galactose ⇌ Adenosine 5-diphosphate + alpha-D-Galactose 1-phosphate | chloroplast | 2.7.1.6 | - | -
UDP-glucose:alpha-D-galactose-1-phosphate uridylyltransferase | UDP-Glucose + alpha-D-Galactose 1-phosphate ⇌ UDP-alpha-D-galactose + 2 H+, proton + Glucose 1-phosphate | chloroplast | 2.7.7.12 | - | -
UTP:alpha-D-galactose-1-phosphate uridylyltransferase | Uridine triphosphate + alpha-D-Galactose 1-phosphate ⇌ Diphosphate, Pyrophosphate + UDP-alpha-D-galactose + H+, proton | chloroplast | 2.7.7.10, 2.7.7.64 | - | -
alpha-D-Glucose 1-phosphate 1,6-phosphomutase | 2 H+, proton + Glucose 1-phosphate ⇌ alpha-D-Glucose 6-phosphate | chloroplast | 5.4.2.2 | ATJea_5G50700 | -
sucrose glucohydrolase | H2O, water + Sucrose → Glucose + D-Fructose | chloroplast | 3.2.1.10, 3.2.1.20, 3.2.1.26, 3.2.1.48 | - | -

Subsystem: Galactose metabolism